model_with_databases_subs (diCenzo-Lab/011_2023_Soybean_FBA): Fatty acid biosynthesis rn00254 Aflatoxin biosynthesis rn00620 Pyruvate metabolism rn00640 Propanoate metabolism rn00720 Carbon fixation pathways in prokaryotes rn01100 Metabolic pathways rn01110 Biosynthesis of secondary metabolites rn01120 Microbial metabolism in diverse environments rn01200 Carbon metabolism rn01212 Fatty acid metabolism MODULE M00082 Fatty acid biosynthesis, initiation M00375 Hydroxypropionate-hydroxybutylate cycle M00376 3-Hydroxypropionate bi-cycle
Organism: an organism or community that the file does not name
3 reactions and 40 genes.

1. Leave R ACETYL-COA-CARBOXYLTRANSFER-RXN c
   Leave_ACETYL-COA + Leave_ATP + Leave_HCO3 -> Leave_ADP + Leave_MALONYL-COA + Leave_PROTON + Leave_Pi  (cytosol)
   Genes: Leave_GN7V-45360 or Leave_GN7V-61331 or Leave_GN7V-48703 or Leave_GN7V-53174 or Leave_GN7V-42384 or Leave_GN7V-64177 or Leave_GN7V-63156 or Leave_GN7V-44892 or Leave_GN7V-62788 or Leave_GN7V-42756 or Leave_GN7V-54808 or Leave_GN7V-41209 or Leave_GN7V-58839 or Leave_GN7V-46696 or Leave_GN7V-64824 or Leave_GN7V-65108 or Leave_GN7V-66203 or Leave_GN7V-66686 or Leave_GN7V-66858 or Leave_GN7V-66982

2. Leave R ACETYL-COA-CARBOXYLTRANSFER-RXN p
   Leave_ACETYL-COA + Leave_ATP + Leave_HCO3 -> Leave_ADP + Leave_MALONYL-COA + Leave_PROTON + Leave_Pi  (compartment p)
   Genes: Leave_GN7V-45360 or Leave_GN7V-61331 or Leave_GN7V-48703 or Leave_GN7V-53174 or Leave_GN7V-42384 or Leave_GN7V-64177 or Leave_GN7V-63156 or Leave_GN7V-44892 or Leave_GN7V-62788 or Leave_GN7V-42756 or Leave_GN7V-54808 or Leave_GN7V-41209 or Leave_GN7V-58839 or Leave_GN7V-46696 or Leave_GN7V-64824 or Leave_GN7V-65108 or Leave_GN7V-66203 or Leave_GN7V-66686 or Leave_GN7V-66858 or Leave_GN7V-66982

3. Root R ACETYL-COA-CARBOXYLTRANSFER-RXN p
   Root_ACETYL-COA + Root_ATP + Root_HCO3 -> Root_ADP + Root_MALONYL-COA + Root_PROTON + Root_Pi  (compartment p)
   Genes: Root_GN7V-45360 or Root_GN7V-61331 or Root_GN7V-48703 or Root_GN7V-53174 or Root_GN7V-42384 or Root_GN7V-64177 or Root_GN7V-63156 or Root_GN7V-44892 or Root_GN7V-62788 or Root_GN7V-42756 or Root_GN7V-54808 or Root_GN7V-41209 or Root_GN7V-58839 or Root_GN7V-46696 or Root_GN7V-64824 or Root_GN7V-65108 or Root_GN7V-66203 or Root_GN7V-66686 or Root_GN7V-66858 or Root_GN7V-66982

Genes: Leave_GN7V-45360, Leave_GN7V-61331, Leave_GN7V-48703, Leave_GN7V-53174, Leave_GN7V-42384, Leave_GN7V-64177, Leave_GN7V-63156, Leave_GN7V-44892, Leave_GN7V-62788, Leave_GN7V-42756, Leave_GN7V-54808, Leave_GN7V-41209, Leave_GN7V-58839, Leave_GN7V-46696, Leave_GN7V-64824, Leave_GN7V-65108, Leave_GN7V-66203, Leave_GN7V-66686, Leave_GN7V-66858, Leave_GN7V-66982, Root_GN7V-45360, Root_GN7V-61331, Root_GN7V-48703, Root_GN7V-53174, Root_GN7V-42384, Root_GN7V-64177, Root_GN7V-63156, Root_GN7V-44892, Root_GN7V-62788, Root_GN7V-42756, Root_GN7V-54808, Root_GN7V-41209, Root_GN7V-58839, Root_GN7V-46696, Root_GN7V-64824, Root_GN7V-65108, Root_GN7V-66203, Root_GN7V-66686, Root_GN7V-66858, Root_GN7V-66982